Pyrimidine metabolism in Limosilactobacillus gastricus DSM 16045
Subsystem of 1423749.3 (emmamglass/ProbioticsAndWomensHealth), a genome-scale metabolic model of Limosilactobacillus gastricus DSM 16045. It holds 59 reactions and 45 genes.
The model file names no subsystems; reactions are grouped by the subsystem or pathway that their identifiers have in BiGG, VMH, KEGG or MetaCyc, so a group may be only a fragment of its pathway.
Gene identifiers with a prefix, such as lmu:LBLM1_10620, appear to be sequence matches in KEGG and can belong to other species.

reaction | equation | compartment | EC | gene rule | PMID
rxn38243_c: OPRT | Orotidylic acid + PPi + H+ <-> Orotate + PRPP | cytosol | 2.4.2.10 | lmu:LBLM1_10620 | -
rxn29942_c: UMP diphosphorylase | Uracil + PRPP -> PPi + H+ + UMP | cytosol | 2.4.2.9 | lfe:LAF_0431 or lfe:LAF_0046 | -
rxn32095_c: Ump Kinase | ATP + H+ + UMP <-> ADP + UDP | cytosol | 2.7.4.14, 2.7.4.22, 2.7.4.4 | lfe:LAF_0716 or lfe:LAF_0879 | -
rxn31059_c: Rxnqt-4150 | H2O + UMP -> Phosphate + Uridine | cytosol | 3.1.3.5 | hda:BB347_09580 or bana:BARAN1_0251 | -
rxn01366_c: Uridine:Phosphate Alpha-D-Ribosyltransferase | Uridine + Phosphate <-> Ribose 1-phosphate + Uracil | cytosol | 2.4.2.2, 2.4.2.3 | lrr:N134_00585 | -
rxn01799_c: deoxyuridine:orthophosphate 2-deoxy-D-ribosyltransferase | Deoxyuridine + Phosphate <-> Uracil + deoxyribose-1-phosphate | cytosol | 2.4.2.1, 2.4.2.23, 2.4.2.3 | lrr:N134_00585 | -
rxn01146_c: Thymidine:Phosphate Deoxy-Alpha-D-Ribosyltransferase | Thymidine + Phosphate <-> deoxyribose-1-phosphate + Thymine | cytosol | 2.4.2.2, 2.4.2.4 | lrr:N134_00585 | -
rxn01025_c: 5-Methylcytosine aminohydrolase | 5-Methylcytosine + H2O + H+ <-> Thymine + NH3 | cytosol | 3.5.4.1 | sfa:Sfla_2548 | -
rxn01648_c: Cytidine:orthophosphate alpha-D-ribosyltransferase | Cytosine + Ribose 1-phosphate -> Cytidine + Phosphate | cytosol | 2.4.2.2 | lrr:N134_00585 | -
rxn01705_c: dCTP:cytidine 5'-phosphotransferase | dCTP + Cytidine <-> CMP + H+ + dCDP | cytosol | 2.7.1.48 | lmu:LBLM1_03165 | -
rxn30430_c: 2'-Deoxycytidine diphosphate:oxidized-thioredoxin 2'-oxidoreductase | CDP + trdrd <-> dCDP + H2O + trdox | cytosol | 1.17.4.1 | jpo:G7058_09485 or lmu:LBLM1_09520 or lor:AYI71_04455 | -
rxn28376_c: Cytidylate Kinase | ATP + H+ + dCMP <-> ADP + dCDP | cytosol | 2.7.4.14, 2.7.4.25 | lfe:LAF_0879 | -
rxn01221_c: dCDP nucleotidohydrolase | H2O + dCDP -> Phosphate + 2 H+ + dCMP | cytosol | 3.6.1.12, 3.6.1.6 | msx:AU14_02600 | -
rxn31917_c: Dcmp Aminohydrolase | dCMP + H2O + H+ <-> dUMP + NH3 | cytosol | 3.5.4.12 | lfe:LAF_0609 | -
rxn32556_c: 5,10-Methylenetetrahydrofolate:dUMP C-methyltransferase | 5-10-Methylenetetrahydrofolate + dUMP -> dTMP + Dihydrofolate | cytosol | 2.1.1.45 | lor:AYI71_14455 | -
rxn29955_c: 5'-nucleotidase (dTMP) | H2O + dTMP -> Phosphate + Thymidine | cytosol | 3.1.3.35, 3.1.3.5 | hda:BB347_09580 or bana:BARAN1_0251 | -
rxn01143_c: ATP:thymidine 5'-phosphotransferase | Thymidine + ATP <-> dTMP + ADP + H+ | cytosol | 2.7.1.21 | lre:Lreu_0451 | -
rxn33672_c: Thymidylate Kinase | ATP + H+ + dTMP <-> dTDP + ADP | cytosol | 2.7.4.12, 2.7.4.13, 2.7.4.9 | lfe:LAF_0287 | -
rxn01515_c: dTTP:cytidine 5'-phosphotransferase | TTP + Cytidine <-> CMP + H+ + dTDP | cytosol | 2.7.1.48 | lmu:LBLM1_03165 | -
rxn01516_c: dTTP:uridine 5'-phosphotransferase | Uridine + TTP <-> H+ + UMP + dTDP | cytosol | 2.7.1.48 | lmu:LBLM1_03165 | -
rxn00715_c: ITP:uridine 5'-phosphotransferase | ITP + Uridine <-> IDP + H+ + UMP | cytosol | 2.7.1.48 | lmu:LBLM1_03165 | -
rxn00707_c: ITP:cytidine 5'-phosphotransferase | ITP + Cytidine <-> CMP + H+ + IDP | cytosol | 2.7.1.48 | lmu:LBLM1_03165 | -
rxn01679_c: dUTP:uridine 5'-phosphotransferase | Uridine + dUTP <-> H+ + UMP + dUDP | cytosol | 2.7.1.48 | lmu:LBLM1_03165 | -
rxn01370_c: dGTP:uridine 5'-phosphotransferase | dGTP + Uridine <-> H+ + UMP + dGDP | cytosol | 2.7.1.48 | lmu:LBLM1_03165 | -
rxn38833_c: GTP:uridine 5'-phosphotransferase | GTP + Uridine <-> GDP + H+ + UMP | cytosol | 2.7.1.48 | lmu:LBLM1_03165 | -
rxn00712_c: UTP:uridine 5'-phosphotransferase | UTP + Uridine <-> UDP + H+ + UMP | cytosol | 2.7.1.48 | lmu:LBLM1_03165 | -
rxn01674_c: dCTP:uridine 5'-phosphotransferase | Uridine + dCTP <-> H+ + UMP + dCDP | cytosol | 2.7.1.48 | lmu:LBLM1_03165 | -
rxn38831_c: ATP:uridine 5'-phosphotransferase | ATP + Uridine <-> ADP + H+ + UMP | cytosol | 2.7.1.48 | lmu:LBLM1_03165 | -
rxn01129_c: dATP:uridine 5'-phosphotransferase | dATP + Uridine <-> H+ + UMP + dADP | cytosol | 2.7.1.48 | lmu:LBLM1_03165 | -
rxn01128_c: dATP:cytidine 5'-phosphotransferase | dATP + Cytidine <-> CMP + H+ + dADP | cytosol | 2.7.1.48 | lmu:LBLM1_03165 | -
rxn01510_c: dGTP:cytidine 5'-phosphotransferase | dGTP + Cytidine <-> CMP + H+ + dGDP | cytosol | 2.7.1.48 | lmu:LBLM1_03165 | -
rxn30431_c: 2'-Deoxyuridine 5'-diphosphate:oxidized-thioredoxin | UDP + trdrd <-> dUDP + H2O + trdox | cytosol | 1.17.4.1 | jpo:G7058_09485 or lmu:LBLM1_09520 or lor:AYI71_04455 | -
rxn30447_c: ATP:dUMP phosphotransferase | ATP + H+ + dUMP <-> ADP + dUDP | cytosol | 2.7.4.4, 2.7.4.9 | lfe:LAF_0287 | -
rxn01706_c: dUTP:cytidine 5'-phosphotransferase | dUTP + Cytidine <-> CMP + H+ + dUDP | cytosol | 2.7.1.48 | lmu:LBLM1_03165 | -
rxn32758_c: Thioredoxin Reductase (Nadph) | trdox + NADPH + H+ <-> trdrd + NADP | cytosol | 1.6.4.5, 1.8.1.9 | tfa:BW733_11380 or lor:AYI71_07510 or paek:D3873_05530 or mrh:MycrhN_4150 or elm:ELI_0642 or rey:O5Y_27980 or git:C6V83_10585 or tum:CBW65_19860 or magq:MGMAQ_3119 or tsm:ASU32_13775 | -
rxn29956_c: 5'-Nucleotidase (Dump) | H2O + dUMP -> Phosphate + Deoxyuridine | cytosol | 3.1.3.5 | hda:BB347_09580 or bana:BARAN1_0251 | -
rxn01518_c: ATP:deoxyuridine 5'-phosphotransferase | ATP + Deoxyuridine <-> ADP + H+ + dUMP | cytosol | 2.7.1.21 | lre:Lreu_0451 | -
rxn29952_c: 5'-Nucleotidase (Dcmp) | H2O + dCMP -> Deoxycytidine + Phosphate | cytosol | 3.1.3.-, 3.1.3.5 | hda:BB347_09580 or bana:BARAN1_0251 | -
rxn00368_c: UTP:cytidine 5'-phosphotransferase | UTP + Cytidine <-> UDP + CMP + H+ | cytosol | 2.7.1.48 | lmu:LBLM1_03165 | -
rxn00365_c: ATP:cytidine 5'-phosphotransferase | ATP + Cytidine <-> ADP + CMP + H+ | cytosol | 2.7.1.-, 2.7.1.213, 2.7.1.48 | lmu:LBLM1_03165 | -
rxn00369_c: GTP:cytidine 5'-phosphotransferase | GTP + Cytidine <-> GDP + CMP + H+ | cytosol | 2.7.1.-, 2.7.1.48 | lmu:LBLM1_03165 | -
rxn01361_c: (S)-Dihydroorotate:Nad+ Oxidoreductase | NAD + S-Dihydroorotate <-> NADH + H+ + Orotate | cytosol | 1.3.1.14, 1.3.3.2 | tnu:BD01_1552 | -
rxn15049_c: Cytidine-5'-Monophosphate Phosphoribohydrolase | CMP + H2O <-> Cytosine + alpha-D-Ribose 5-phosphate | cytosol | 3.2.2.10 | hmar:HVMH_2005 | -
rxn00717_c: Cytosine aminohydrolase | H2O + H+ + Cytosine -> Uracil + NH3 | cytosol | 3.5.4.1 | sfa:Sfla_2548 | -
rxn38060_c: CARBPSYN-RXN | H2CO3 + H2O + 2 ATP + L-Glutamine -> Carbamoylphosphate + 2 ADP + Phosphate + L-Glutamate + 2 H+ | cytosol | 6.3.5.5 | lmu:LBLM1_06590 or lff:LBFF_1279 or lmu:LBLM1_06550 or haxi:HAALTHF_04080n or lmu:LBLM1_06585 | -
rxn35448_c: ASPCARBTRANS-RXN | L-Aspartate + Carbamoylphosphate -> Phosphate + H+ + N-Carbamoyl-L-aspartate | cytosol | 2.1.3.2 | lor:AYI71_00940 | -
rxn35449_c: Dihydroorotase | N-Carbamoyl-L-aspartate + H+ <-> S-Dihydroorotate + H2O | cytosol | 3.5.2.3 | lor:AYI71_00935 | -
rxn38082_c: Dihydroorotate Dehydrogenase (Ambiguous) | O2 + S-Dihydroorotate -> H2O2 + Orotate | cytosol | 1.3.3.1, 1.3.98.1 | lfr:LC40_0780 | -
rxn00714_c: P1,P4-Bis(5'-Uridyl)-Tetraphosphate Uridylohydrolase | UppppU + H2O -> UTP + H+ + UMP | cytosol | 3.6.1.17 | lor:AYI71_10300 | -
rxn33242_c: CTP synthase | H2O + ATP + L-Glutamine + UTP -> ADP + Phosphate + L-Glutamate + CTP + 2 H+ | cytosol | 6.3.4.2 | lrr:N134_01200 | -
rxn00367_c: Ctp Diphosphohydrolase (Diphosphate-Forming) | CTP + H2O -> PPi + CMP + 2 H+ | cytosol | 3.6.1.-, 3.6.1.65, 3.6.1.8 | brs:S23_36880 | -
rxn32058_c: Utp:Ammonia Ligase (Adp-Forming) | ATP + NH3 + UTP -> ADP + Phosphate + CTP + 2 H+ | cytosol | 6.3.4.2 | lrr:N134_01200 | -
rxn00463_c: Uridine triphosphate pyrophosphohydrolase | H2O + UTP -> PPi + 2 H+ + UMP | cytosol | 3.6.1.19, 3.6.1.8 | brs:S23_36880 | -
rxn32257_c: Dutp Pyrophosphatase | dUTP + H2O -> PPi + 2 H+ + dUMP | cytosol | 3.6.1.19, 3.6.1.23 | ntr:B0W44_04475 or lor:AYI71_06650 or lrr:N134_01585 | -
rxn32982_c: Cytidine-5'-Monophosphate Phosphohydrolase | H2O + CMP -> Phosphate + Cytidine | cytosol | 3.1.3.5, 3.1.3.91 | hda:BB347_09580 or bana:BARAN1_0251 | -
rxn29978_c: Udpglucose Pyrophosphohydrolase | H2O + UDP-glucose -> 2 H+ + Glucose-1-phosphate + UMP | cytosol | 3.6.1.45, 3.6.1.8, 3.6.1.9 | brs:S23_36880 | -
rxn38244_c: ODCase | H+ + Orotidylic acid -> CO2 + UMP | cytosol | 4.1.1.23 | lmu:LBLM1_10625 | -
rxn27766_c: Cytidylate Kinase | ATP + CMP + H+ <-> ADP + CDP | cytosol | 2.7.4.14, 2.7.4.25 | lfe:LAF_0879 | -
rxn01222_c: dCTP nucleotidohydrolase | dCTP + H2O -> PPi + 2 H+ + dCMP | cytosol | 3.6.1.12, 3.6.1.65, 3.6.1.9 | msx:AU14_02600 | -